Francisella_tularensis_subsp._novicida_U112_SEED_model (yw595/SEED): Isoleucine degradation
Organism: Francisella tularensis subsp. novicida U112
5 reactions and 4 genes.

- 2-Oxoglutarate + L-Isoleucine <=> L-Glutamate + 3MOP in the cytosol. L-Isoleucine:2-oxoglutarate aminotransferase (EC 2.6.1.42), encoded by peg.62.
- 2-methyl-3-hydroxy-butyryl-CoA <=> H2O + Tiglyl-CoA in the cytosol. (2S,3S)-3-Hydroxy-2-methylbutanoyl-CoA hydro-liase (EC 4.2.1.17), encoded by peg.1411.
- NAD + 2-methyl-3-hydroxy-butyryl-CoA <=> NADH + H+ + 2-Methylacetoacetyl-CoA in the cytosol. (2S,3S)-3-hydroxy-2-methylbutanoyl-CoA:NAD+ oxidoreductase (EC 1.1.1.35), encoded by peg.1411.
- Acetyl-CoA + Propionyl-CoA <=> CoA + 2-Methylacetoacetyl-CoA in the cytosol. Propanoyl-CoA:acetyl-CoA C-acyltransferase (EC 2.3.1.16), encoded by peg.1412.
- O2 + 2 2-Methylbutyryl-CoA => 2 H2O + 2 Tiglyl-CoA in the cytosol. (S)-2-methylbutanoyl-CoA:oxygen 2,3-oxidoreductase (EC 1.3.99.2), encoded by peg.1410.

Genes: peg.62, peg.1411, peg.1412, peg.1410